One subsystem of 29522.32 (emmamglass/ProbioticsAndWomensHealth), a genome-scale metabolic model of Brachyspira aalborgi: 3 reactions and 5 genes.
The model file names no subsystems; reactions are grouped by the subsystem or pathway that their identifiers have in BiGG, VMH, KEGG or MetaCyc, so a group may be only a fragment of its pathway.
The model names genes by KEGG entries, such as brm:Bmur_2511. These are probably homologs, not this organism's own genes.

1. 4-Carboxymuconolactone carboxy-lyase, EC 4.1.1.44
   4-Carboxymuconolactone + H+ => CO2 + 3-oxoadipate-enol-lactone  (cytosol)
   Genes: brm:Bmur_2511 or vbc:C5Q97_18630 or rsc:RCFBP_11121

2. 4-Carboxymethylbut-3-en-4-olide enol-lactonohydrolase, EC 3.1.1.24
   3-oxoadipate-enol-lactone + H2O <=> 3-Oxoadipate + H+  (cytosol)
   Genes: sscu:CEP64_11260

3. (S)-3-Hydroxybutanoyl-CoA:NADP+ oxidoreductase, EC 1.1.1.157
   NADPH + H+ + Acetoacetyl-CoA <=> (S)-3-Hydroxybutyryl-CoA + NADP  (cytosol)
   Genes: bpo:BP951000_0707

Subsystem: Benzoate degradation